Rpom_02 (C-CoMP-STC/rpom-fba): NADH repair
Organism: an organism or community that the file does not name
4 reactions.
The model file names no subsystems; reactions are grouped by the subsystem or pathway that their identifiers have in BiGG, VMH, KEGG or MetaCyc, so a group may be only a fragment of its pathway.

reaction | equation | compartment | EC | gene rule | PMID
RXN-12753 | NADH + H2O => (S)-NADHX | cytosol | - | - | -
(6S)-beta-6-Hydroxy-1,4,5,6-tetrahydronicotinamide-adenine- | ATP + (S)-NADHX => ADP + NADH + H+ + phosphate | cytosol | 4.2.1.93 | - | -
RXN-12754 | NADH + H2O => (R)-NADHX | cytosol | - | - | -
(6R)-6beta-hydroxy-1,4,5,6-tetrahydronicotinamide-adenine-dinucleotide 6-epimerase | (R)-NADHX => (S)-NADHX | cytosol | 5.1.99.6 | - | -